33959.508 (emmamglass/ProbioticsAndWomensHealth): Carbon fixation in photosynthetic organisms
Organism: Lactobacillus johnsonii
3 reactions and 3 genes.
The model file names no subsystems; reactions are grouped by the subsystem or pathway that their identifiers have in BiGG, VMH, KEGG or MetaCyc, so a group may be only a fragment of its pathway.
Identifiers like apv:Apar_0129 are KEGG genes, often of other species, which seem to stand in for this genome's matching genes.

reaction | equation | compartment | EC | gene rule | PMID
Transketolase, Putative | D-fructose-6-phosphate + Glyceraldehyde3-phosphate ⇌ D-Erythrose4-phosphate + D-Xylulose5-phosphate | cytosol | 2.2.1.1 | apv:Apar_0129 | -
Sedoheptulose 1,7-Bisphosphate D-Glyceraldehyde-3-Phosphate-Lyase | Glycerone-phosphate + D-Erythrose4-phosphate ⇌ Sedoheptulose 1,7-bisphosphate | cytosol | 4.1.2.-, 4.1.2.13 | ljo:LJ_0687 | -
D-fructose-6-phosphate D-erythrose-4-phosphate-lyase (adding phosphate, acetyl-phosphate-forming) | 6-O-phosphonato-beta-D-fructofuranose + Phosphate → H2O + Acetylphosphate + D-Erythrose4-phosphate | cytosol | 4.1.2.22 | ljo:LJ_0803 | -

Genes: apv:Apar_0129, ljo:LJ_0687, ljo:LJ_0803